One subsystem of ST32122_grampos_2022gapclosed (jeremymchacon/comets_protocols), a genome-scale metabolic model of an organism or community that the file does not name: 129 reactions and 76 genes.
The model file names no subsystems; reactions are grouped by the subsystem or pathway that their identifiers have in BiGG, VMH, KEGG or MetaCyc, so a group may be only a fragment of its pathway.

- Acetoacetyl-ACP + H+ + Nicotinamide adenine dinucleotide phosphate - reduced <-> (3R)-3-Hydroxyacyl-[acyl-carrier protein] + Nicotinamide adenine dinucleotide phosphate in the cytosol. 3-oxoacyl-[acyl-carrier-protein] reductase (n-C4:0) (EC 1.1.1.100), encoded by G_ST2767712994 or ST2767712995 or ST2767714432 or ST2767716830 or ST2767717500 or ST2767720656 or ST2767721723 or ST2767721778.
- (3R)-3-Hydroxyacyl-[acyl-carrier protein] -> But-2-enoyl-[acyl-carrier protein] + H2O in the cytosol. 3-hydroxyacyl-[acyl-carrier-protein] dehydratase (n-C4:0) (EC 4.2.1.58), encoded by ST2767722662.
- But-2-enoyl-[acyl-carrier protein] + H+ + Nicotinamide adenine dinucleotide - reduced -> Butyryl-ACP (n-C4:0ACP) + Nicotinamide adenine dinucleotide in the cytosol. Enoyl-[acyl-carrier-protein] reductase (NADH) (n-C4:0) (EC 2.3.1.-), encoded by ST2767721464.
- Butyryl-ACP (n-C4:0ACP) + H+ + Malonyl-[acyl-carrier protein] -> 3-Oxohexanoyl-[acyl-carrier protein] + Acyl carrier protein + CO2 in the cytosol. 3-oxoacyl-[acyl-carrier-protein] synthase (n-C6:0) (EC 2.3.1.86), encoded by G_ST2767714418 or ST2767717503 or ST2767719238 or ST2767722301.
- 3-Oxohexanoyl-[acyl-carrier protein] + H+ + Nicotinamide adenine dinucleotide phosphate - reduced <-> (R)-3-Hydroxyhexanoyl-[acyl-carrier protein] + Nicotinamide adenine dinucleotide phosphate in the cytosol. 3-oxoacyl-[acyl-carrier-protein] reductase (n-C6:0) (EC 2.3.1.86), encoded by G_ST2767712994 or ST2767712995 or ST2767714432 or ST2767716830 or ST2767717500 or ST2767720656 or ST2767721723 or ST2767721778.
- (R)-3-Hydroxyhexanoyl-[acyl-carrier protein] -> H2O + Trans-Hex-2-enoyl-[acyl-carrier protein] in the cytosol. 3-hydroxyacyl-[acyl-carrier-protein] dehydratase (n-C6:0) (EC 4.2.1.59), encoded by ST2767722662.
- H+ + Nicotinamide adenine dinucleotide - reduced + Trans-Hex-2-enoyl-[acyl-carrier protein] -> Hexanoyl-ACP (n-C6:0ACP) + Nicotinamide adenine dinucleotide in the cytosol. Enoyl-[acyl-carrier-protein] reductase (NADH) (n-C6:0) (EC 2.3.1.-), encoded by ST2767721464.
- H+ + Hexanoyl-ACP (n-C6:0ACP) + Malonyl-[acyl-carrier protein] -> 3-Oxooctanoyl-[acyl-carrier protein] + Acyl carrier protein + CO2 in the cytosol. 3-oxoacyl-[acyl-carrier-protein] synthase (n-C8:0) (EC 2.3.1.86), encoded by G_ST2767714418 or ST2767717503 or ST2767719238 or ST2767722301.
- 3-Oxooctanoyl-[acyl-carrier protein] + H+ + Nicotinamide adenine dinucleotide phosphate - reduced <-> (R)-3-Hydroxyoctanoyl-[acyl-carrier protein] + Nicotinamide adenine dinucleotide phosphate in the cytosol. 3-oxoacyl-[acyl-carrier-protein] reductase (n-C8:0) (EC 2.3.1.86), encoded by G_ST2767712994 or ST2767712995 or ST2767714432 or ST2767716830 or ST2767717500 or ST2767720656 or ST2767721723 or ST2767721778.
- (R)-3-Hydroxyoctanoyl-[acyl-carrier protein] -> H2O + Trans-Oct-2-enoyl-[acyl-carrier protein] in the cytosol. 3-hydroxyacyl-[acyl-carrier-protein] dehydratase (n-C8:0) (EC 4.2.1.59), encoded by ST2767722662.
- H+ + Nicotinamide adenine dinucleotide - reduced + Trans-Oct-2-enoyl-[acyl-carrier protein] -> Nicotinamide adenine dinucleotide + Octanoyl-ACP (n-C8:0ACP) in the cytosol. Enoyl-[acyl-carrier-protein] reductase (NADH) (n-C8:0) (EC 2.3.1.-), encoded by ST2767721464.
- H+ + Malonyl-[acyl-carrier protein] + Octanoyl-ACP (n-C8:0ACP) -> 3-Oxodecanoyl-[acyl-carrier protein] + Acyl carrier protein + CO2 in the cytosol. 3-oxoacyl-[acyl-carrier-protein] synthase (n-C10:0) (EC 2.3.1.86), encoded by G_ST2767714418 or ST2767717503 or ST2767719238 or ST2767722301.
- 3-Oxodecanoyl-[acyl-carrier protein] + H+ + Nicotinamide adenine dinucleotide phosphate - reduced <-> (R)-3-Hydroxydecanoyl-[acyl-carrier protein] + Nicotinamide adenine dinucleotide phosphate in the cytosol. 3-oxoacyl-[acyl-carrier-protein] reductase (n-C10:0) (EC 2.3.1.86), encoded by G_ST2767712994 or ST2767712995 or ST2767714432 or ST2767716830 or ST2767717500 or ST2767720656 or ST2767721723 or ST2767721778.
- (R)-3-Hydroxydecanoyl-[acyl-carrier protein] -> H2O + Trans-Dec-2-enoyl-[acyl-carrier protein] in the cytosol. 3-hydroxyacyl-[acyl-carrier-protein] dehydratase (n-C10:0) (EC 4.2.1.59), encoded by ST2767722662.
- H+ + Nicotinamide adenine dinucleotide - reduced + Trans-Dec-2-enoyl-[acyl-carrier protein] -> Decanoyl-ACP (n-C10:0ACP) + Nicotinamide adenine dinucleotide in the cytosol. Enoyl-[acyl-carrier-protein] reductase (NADH) (n-C10:0) (EC 2.3.1.-), encoded by ST2767721464.
- Decanoyl-ACP (n-C10:0ACP) + H+ + Malonyl-[acyl-carrier protein] -> 3-Oxododecanoyl-[acyl-carrier protein] + Acyl carrier protein + CO2 in the cytosol. 3-oxoacyl-[acyl-carrier-protein] synthase (n-C12:0) (EC 2.3.1.86), encoded by G_ST2767714418 or ST2767717503 or ST2767719238 or ST2767722301.
- 3-Oxododecanoyl-[acyl-carrier protein] + H+ + Nicotinamide adenine dinucleotide phosphate - reduced <-> (R)-3-Hydroxydodecanoyl-[acyl-carrier protein] + Nicotinamide adenine dinucleotide phosphate in the cytosol. 3-oxoacyl-[acyl-carrier-protein] reductase (n-C12:0) (EC 2.3.1.86), encoded by G_ST2767712994 or ST2767712995 or ST2767714432 or ST2767716830 or ST2767717500 or ST2767720656 or ST2767721723 or ST2767721778.
- (R)-3-Hydroxydodecanoyl-[acyl-carrier protein] -> H2O + Trans-Dodec-2-enoyl-[acyl-carrier protein] in the cytosol. 3-hydroxyacyl-[acyl-carrier-protein] dehydratase (n-C12:0) (EC 4.2.1.59), encoded by ST2767722662.
- H+ + Nicotinamide adenine dinucleotide - reduced + Trans-Dodec-2-enoyl-[acyl-carrier protein] -> Dodecanoyl-ACP (n-C12:0ACP) + Nicotinamide adenine dinucleotide in the cytosol. Enoyl-[acyl-carrier-protein] reductase (NADH) (n-C12:0) (EC 2.3.1.-), encoded by ST2767721464.
- Dodecanoyl-ACP (n-C12:0ACP) + H+ + Malonyl-[acyl-carrier protein] -> 3-Oxotetradecanoyl-[acyl-carrier protein] + Acyl carrier protein + CO2 in the cytosol. 3-oxoacyl-[acyl-carrier-protein] synthase (n-C14:0) (EC 2.3.1.86), encoded by G_ST2767714418 or ST2767717503 or ST2767719238 or ST2767722301.
- 3-Oxotetradecanoyl-[acyl-carrier protein] + H+ + Nicotinamide adenine dinucleotide phosphate - reduced <-> (R)-3-Hydroxytetradecanoyl-[acyl-carrier protein] + Nicotinamide adenine dinucleotide phosphate in the cytosol. 3-oxoacyl-[acyl-carrier-protein] reductase (n-C14:0) (EC 2.3.1.86), encoded by G_ST2767712994 or ST2767712995 or ST2767714432 or ST2767716830 or ST2767717500 or ST2767720656 or ST2767721723 or ST2767721778.
- (R)-3-Hydroxytetradecanoyl-[acyl-carrier protein] -> H2O + Trans-Tetradec-2-enoyl-[acyl-carrier protein] in the cytosol. 3-hydroxyacyl-[acyl-carrier-protein] dehydratase (n-C14:0) (EC 4.2.1.59), encoded by ST2767722662.
- H+ + Nicotinamide adenine dinucleotide - reduced + Trans-Tetradec-2-enoyl-[acyl-carrier protein] -> Myristoyl-ACP (n-C14:0ACP) + Nicotinamide adenine dinucleotide in the cytosol. Enoyl-[acyl-carrier-protein] reductase (NADH) (n-C14:0) (EC 2.3.1.-), encoded by ST2767721464.
- H+ + Malonyl-[acyl-carrier protein] + Myristoyl-ACP (n-C14:0ACP) -> 3-Oxohexadecanoyl-[acyl-carrier protein] + Acyl carrier protein + CO2 in the cytosol. 3-oxoacyl-[acyl-carrier-protein] synthase (n-C16:0) (EC 2.3.1.86), encoded by G_ST2767714418 or ST2767717503 or ST2767719238 or ST2767722301.
- 3-Oxohexadecanoyl-[acyl-carrier protein] + H+ + Nicotinamide adenine dinucleotide phosphate - reduced <-> R-3-hydroxypalmitoyl-[acyl-carrier protein] + Nicotinamide adenine dinucleotide phosphate in the cytosol. 3-oxoacyl-[acyl-carrier-protein] reductase (n-C16:0) (EC 2.3.1.86), encoded by G_ST2767712994 or ST2767712995 or ST2767714432 or ST2767716830 or ST2767717500 or ST2767720656 or ST2767721723 or ST2767721778.
- R-3-hydroxypalmitoyl-[acyl-carrier protein] -> H2O + Trans-Hexadec-2-enoyl-[acyl-carrier protein] in the cytosol. 3-hydroxyacyl-[acyl-carrier-protein] dehydratase (n-C16:0) (EC 4.2.1.59), encoded by ST2767722662.
- H+ + Nicotinamide adenine dinucleotide - reduced + Trans-Hexadec-2-enoyl-[acyl-carrier protein] -> Nicotinamide adenine dinucleotide + Palmitoyl-ACP (n-C16:0ACP) in the cytosol. Enoyl-[acyl-carrier-protein] reductase (NADH) (n-C16:0) (EC 1.3.1.9), encoded by ST2767721464.
- H+ + Malonyl-[acyl-carrier protein] + Palmitoyl-ACP (n-C16:0ACP) -> 3-Oxooctadecanoyl-[acyl-carrier protein] + Acyl carrier protein + CO2 in the cytosol. 3-oxoacyl-[acyl-carrier-protein] synthase (n-C18:0) (EC 2.3.1.41), encoded by G_ST2767714418 or ST2767717503 or ST2767719238 or ST2767722301.
- 3-Oxooctadecanoyl-[acyl-carrier protein] + H+ + Nicotinamide adenine dinucleotide phosphate - reduced <-> (R)-3-Hydroxyoctadecanoyl-[acyl-carrier protein] + Nicotinamide adenine dinucleotide phosphate in the cytosol. 3-oxoacyl-[acyl-carrier-protein] reductase (n-C18:0) (EC 1.1.1.100), encoded by G_ST2767712994 or ST2767712995 or ST2767714432 or ST2767716830 or ST2767717500 or ST2767720656 or ST2767721723 or ST2767721778.
- (R)-3-Hydroxyoctadecanoyl-[acyl-carrier protein] -> H2O + Trans-octadec-2-enoyl-[acyl-carrier protein] in the cytosol. 3-hydroxyacyl-[acyl-carrier-protein] dehydratase (n-C18:0) (EC 4.2.1.61), encoded by ST2767722662.
- H+ + Nicotinamide adenine dinucleotide - reduced + Trans-octadec-2-enoyl-[acyl-carrier protein] -> Nicotinamide adenine dinucleotide + Octadecanoyl-ACP (n-C18:0ACP) in the cytosol. Enoyl-[acyl-carrier-protein] reductase (NADH) (n-C18:0) (EC 1.3.1.9), encoded by ST2767721464.
- Acyl carrier protein + ATP + Tetradecanoate (n-C14:0) -> AMP + Myristoyl-ACP (n-C14:0ACP) + Diphosphate in the cytosol. Acyl-[acyl-carrier-protein] synthetase (n-C14:0) (EC 6.2.1.20), encoded by G_ST2767712144 or ST2767722671.
- H2O + Myristoyl-ACP (n-C14:0ACP) -> Acyl carrier protein + H+ + Tetradecanoate (n-C14:0) in the cytosol. Fatty-acyl-ACP hydrolase (EC 3.1.2.14), encoded by ST2767716737.
- Acyl carrier protein + ATP + Tetradecenoate (n-C14:1) -> AMP + Diphosphate + Cis-tetradec-7-enoyl-[acyl-carrier protein] (n-C14:1) in the cytosol. Acyl-[acyl-carrier-protein] synthetase  (n-C14:1) (EC 6.2.1.20), encoded by G_ST2767712144 or ST2767722671.
- H+ + Malonyl-[acyl-carrier protein] + Cis-tetradec-7-enoyl-[acyl-carrier protein] (n-C14:1) -> 3-oxo-cis-palm-9-eoyl-[acyl-carrier protein] + Acyl carrier protein + CO2 in the cytosol. 3-oxoacyl-[acyl-carrier-protein] synthase (n-C16:1) (EC 2.3.1.41), encoded by G_ST2767714418 or ST2767717503 or ST2767719238 or ST2767722301.
- 3-oxo-cis-palm-9-eoyl-[acyl-carrier protein] + H+ + Nicotinamide adenine dinucleotide phosphate - reduced -> (R)-3-hydroxy-cis-palm-9-eoyl-[acyl-carrier protein] + Nicotinamide adenine dinucleotide phosphate in the cytosol. 3-oxoacyl-[acyl-carrier-protein] reductase (n-C16:1) (EC 1.1.1.100), encoded by G_ST2767712994 or ST2767712995 or ST2767714432 or ST2767716830 or ST2767717500 or ST2767720656 or ST2767721723 or ST2767721778.
- (R)-3-hydroxy-cis-palm-9-eoyl-[acyl-carrier protein] -> H2O + Trans-3-cis-9-palmitoleoyl-[acyl-carrier protein] in the cytosol. 3-hydroxyacyl-[acyl-carrier-protein] dehydratase (n-C16:1) (EC 4.2.1.61), encoded by ST2767722662.
- H+ + Nicotinamide adenine dinucleotide - reduced + Trans-3-cis-9-palmitoleoyl-[acyl-carrier protein] -> Cis-hexadec-9-enoyl-[acyl-carrier protein] (n-C16:1) + Nicotinamide adenine dinucleotide in the cytosol. Enoyl-[acyl-carrier-protein] reductase (NADH) (n-C16:1) (EC 1.3.1.9), encoded by ST2767721464.
- H+ + Cis-hexadec-9-enoyl-[acyl-carrier protein] (n-C16:1) + Malonyl-[acyl-carrier protein] -> 3-oxo-cis-vacc-11-enoyl-[acyl-carrier protein] + Acyl carrier protein + CO2 in the cytosol. 3-oxoacyl-[acyl-carrier-protein] synthase (n-C18:1) (EC 2.3.1.179), encoded by G_ST2767714418 or ST2767717503 or ST2767719238 or ST2767722301.
- 3-oxo-cis-vacc-11-enoyl-[acyl-carrier protein] + H+ + Nicotinamide adenine dinucleotide phosphate - reduced -> (R)-3-hydroxy-cis-vacc-11-enoyl-[acyl-carrier protein] + Nicotinamide adenine dinucleotide phosphate in the cytosol. 3-oxoacyl-[acyl-carrier-protein] reductase (n-C18:1) (EC 1.1.1.100), encoded by G_ST2767712994 or ST2767712995 or ST2767714432 or ST2767716830 or ST2767717500 or ST2767720656 or ST2767721723 or ST2767721778.
- (R)-3-hydroxy-cis-vacc-11-enoyl-[acyl-carrier protein] -> H2O + Trans-3-cis-11-vacceoyl-[acyl-carrier protein] in the cytosol. 3-hydroxyacyl-[acyl-carrier-protein] dehydratase (n-C18:1) (EC 4.2.1.61), encoded by ST2767722662.
- H+ + Nicotinamide adenine dinucleotide - reduced + Trans-3-cis-11-vacceoyl-[acyl-carrier protein] -> Nicotinamide adenine dinucleotide + Cis-octadec-11-enoyl-[acyl-carrier protein] (n-C18:1) in the cytosol. Enoyl-[acyl-carrier-protein] reductase (NADH) (n-C18:1) (EC 1.3.1.9), encoded by ST2767721464.
- Acyl carrier protein + ATP + Hexadecanoate (n-C16:0) -> AMP + Palmitoyl-ACP (n-C16:0ACP) + Diphosphate in the cytosol. Acyl-[acyl-carrier-protein] synthetase  (n-C16:0) (EC 6.2.1.20), encoded by G_ST2767712144 or ST2767722671.
- H2O + Palmitoyl-ACP (n-C16:0ACP) -> Acyl carrier protein + H+ + Hexadecanoate (n-C16:0) in the cytosol. Fatty-acyl-ACP hydrolase (EC 3.1.2.14), encoded by ST2767716737.
- Acyl carrier protein + ATP + Hexadecenoate (n-C16:1) -> AMP + Cis-hexadec-9-enoyl-[acyl-carrier protein] (n-C16:1) + Diphosphate in the cytosol. Acyl-[acyl-carrier-protein] synthetase  (n-C16:1), encoded by G_ST2767712144 or ST2767722671.
- H2O + Cis-hexadec-9-enoyl-[acyl-carrier protein] (n-C16:1) -> Acyl carrier protein + H+ + Hexadecenoate (n-C16:1) in the cytosol. Fatty-acyl-ACP hydrolase (EC 3.1.2.14), encoded by ST2767716737.
- Acyl carrier protein + ATP + Octadecenoate (n-C18:1) -> AMP + Cis-octadec-11-enoyl-[acyl-carrier protein] (n-C18:1) + Diphosphate in the cytosol. Acyl-[acyl-carrier-protein] synthetase  (n-C18:1), encoded by G_ST2767712144 or ST2767722671.
- Acyl carrier protein + ATP + Octadecanoate (n-C18:0) -> AMP + Octadecanoyl-ACP (n-C18:0ACP) + Diphosphate in the cytosol. Acyl-[acyl-carrier-protein] synthetase  (n-C18:0) (EC 6.2.1.20), encoded by G_ST2767712144 or ST2767722671.
- Acyl carrier protein + ATP + Dodecanoate (n-C12:0) -> AMP + Dodecanoyl-ACP (n-C12:0ACP) + Diphosphate in the cytosol. Acyl-[acyl-carrier-protein] synthetase  (n-C12:0) (EC 6.2.1.), encoded by G_ST2767712144 or ST2767722671.
- Dodecanoyl-ACP (n-C12:0ACP) + H2O -> Acyl carrier protein + Dodecanoate (n-C12:0) + H+ in the cytosol. Fatty-acyl-ACP hydrolase (EC 3.1.2.21), encoded by ST2767716737.
- Acyl carrier protein + ATP + Decanoate (n-C10:0) -> AMP + Decanoyl-ACP (n-C10:0ACP) + Diphosphate in the cytosol. Acyl-[acyl-carrier-protein] synthetase  (n-C10:0) (EC 6.2.1.20), encoded by G_ST2767712144 or ST2767722671.
- Acyl carrier protein + ATP + Octanoate (n-C8:0) -> AMP + Octanoyl-ACP (n-C8:0ACP) + Diphosphate in the cytosol. Acyl-[acyl-carrier-protein] synthetase  (n-C8:0) (EC 6.2.1.), encoded by G_ST2767712144 or ST2767722671.
- H2O + Cis-tetradec-7-enoyl-[acyl-carrier protein] (n-C14:1) -> Acyl carrier protein + H+ + Tetradecenoate (n-C14:1) in the cytosol. Fatty-acyl-ACP hydrolase (EC 3.1.2.14), encoded by ST2767716737.
- Trans-Dec-2-enoyl-[acyl-carrier protein] <-> Cis-dec-3-enoyl-[acyl-carrier protein] (n-C10:1) in the cytosol. Trans-2-decenoyl-ACP isomerase, encoded by ST2767722662.
- Cis-dec-3-enoyl-[acyl-carrier protein] (n-C10:1) + H+ + Malonyl-[acyl-carrier protein] -> 3-oxo-cis-dodec-5-enoyl-[acyl-carrier protein] + Acyl carrier protein + CO2 in the cytosol. 3-oxoacyl-[acyl-carrier-protein] synthase (n-C12:1) (EC 2.3.1.41), encoded by G_ST2767714418 or ST2767717503 or ST2767719238 or ST2767722301.
- 3-oxo-cis-dodec-5-enoyl-[acyl-carrier protein] + H+ + Nicotinamide adenine dinucleotide phosphate - reduced -> (R)-3-hydroxy-cis-dodec-5-enoyl-[acyl-carrier protein] + Nicotinamide adenine dinucleotide phosphate in the cytosol. 3-oxoacyl-[acyl-carrier-protein] reductase (n-C12:1) (EC 1.1.1.100), encoded by G_ST2767712994 or ST2767712995 or ST2767714432 or ST2767716830 or ST2767717500 or ST2767720656 or ST2767721723 or ST2767721778.
- (R)-3-hydroxy-cis-dodec-5-enoyl-[acyl-carrier protein] -> H2O + Trans-3-cis-5-dodecenoyl-[acyl-carrier protein] in the cytosol. 3-hydroxyacyl-[acyl-carrier-protein] dehydratase (n-C12:1) (EC 4.2.1.61), encoded by ST2767722662.
- H+ + Nicotinamide adenine dinucleotide - reduced + Trans-3-cis-5-dodecenoyl-[acyl-carrier protein] -> Cis-dodec-5-enoyl-[acyl-carrier protein] (n-C12:1) + Nicotinamide adenine dinucleotide in the cytosol. Enoyl-[acyl-carrier-protein] reductase (NADH) (n-C12:1) (EC 1.3.1.9), encoded by ST2767721464.
- Cis-dodec-5-enoyl-[acyl-carrier protein] (n-C12:1) + H+ + Malonyl-[acyl-carrier protein] -> 3-oxo-cis-myristol-7-eoyl-[acyl-carrier protein] + Acyl carrier protein + CO2 in the cytosol. 3-oxoacyl-[acyl-carrier-protein] synthase (n-C14:1) (EC 2.3.1.41), encoded by G_ST2767714418 or ST2767717503 or ST2767719238 or ST2767722301.
- 3-oxo-cis-myristol-7-eoyl-[acyl-carrier protein] + H+ + Nicotinamide adenine dinucleotide phosphate - reduced -> (R)-3-hydroxy-cis-myristol-7-eoyl-[acyl-carrier protein] + Nicotinamide adenine dinucleotide phosphate in the cytosol. 3-oxoacyl-[acyl-carrier-protein] reductase (n-C14:1) (EC 1.1.1.100), encoded by G_ST2767712994 or ST2767712995 or ST2767714432 or ST2767716830 or ST2767717500 or ST2767720656 or ST2767721723 or ST2767721778.
- (R)-3-hydroxy-cis-myristol-7-eoyl-[acyl-carrier protein] -> H2O + Trans-3-cis-7-myristoleoyl-[acyl-carrier protein] in the cytosol. 3-hydroxyacyl-[acyl-carrier-protein] dehydratase (n-C14:1) (EC 4.2.1.61), encoded by ST2767722662.
- H+ + Nicotinamide adenine dinucleotide - reduced + Trans-3-cis-7-myristoleoyl-[acyl-carrier protein] -> Nicotinamide adenine dinucleotide + Cis-tetradec-7-enoyl-[acyl-carrier protein] (n-C14:1) in the cytosol. Enoyl-[acyl-carrier-protein] reductase (NADH) (n-C14:1) (EC 1.3.1.9), encoded by ST2767721464.
- 2 D-Alanine + ATP <-> ADP + D-Alanyl-D-alanine + H+ + Phosphate in the cytosol. D-alanine-D-alanine ligase (reversible) (EC 6.3.2.4), encoded by G_ST2767715731 or ST2767720849.
- D-Alanyl-D-alanine + ATP + UDP-N-acetylmuramoyl-L-alanyl-D-gamma-glutamyl-meso-2,6-diaminopimelate -> ADP + H+ + Phosphate + UDP-N-acetylmuramoyl-L-alanyl-D-glutamyl-meso-2,6-diaminopimeloyl-D-alanyl-D-alanine in the cytosol. UDP-N-acetylmuramoyl-L-alanyl-D-glutamyl-meso-2,6-diaminopimeloyl-D-alanyl-D-alanine synthetase (EC 6.3.2.10), encoded by ST2767719614.
- Undecaprenyl phosphate + UDP-N-acetylmuramoyl-L-alanyl-D-glutamyl-meso-2,6-diaminopimeloyl-D-alanyl-D-alanine -> Undecaprenyl-diphospho-N-acetylmuramoyl-L-alanyl-D-glutamyl-meso-2,6-diaminopimeloyl-D-alanyl-D-alanine + UMP in the cytosol. Phospho-N-acetylmuramoyl-pentapeptide-transferase (meso-2,6-diaminopimelate) (EC 2.7.8.13), encoded by ST2767719615.
- UDP-N-acetyl-D-glucosamine + Undecaprenyl-diphospho-N-acetylmuramoyl-L-alanyl-D-glutamyl-meso-2,6-diaminopimeloyl-D-alanyl-D-alanine -> H+ + Undecaprenyl-diphospho-N-acetylmuramoyl-(N-acetylglucosamine)-L-ala-D-glu-meso-2,6-diaminopimeloyl-D-ala-D-ala + UDP in the cytosol. UDP-N-acetylglucosamine-N-acetylmuramyl-(pentapeptide)pyrophosphoryl-undecaprenol N-acetylglucosamine transferase (EC 2.4.1.227), encoded by G_ST2767716870 or ST2767719618.
- Undecaprenyl-diphospho-N-acetylmuramoyl-(N-acetylglucosamine)-L-ala-D-glu-meso-2,6-diaminopimeloyl-D-ala-D-ala [cytosol] <-> Undecaprenyl-diphospho-N-acetylmuramoyl-(N-acetylglucosamine)-L-ala-D-glu-meso-2,6-diaminopimeloyl-D-ala-D-ala [extracellular space]. PBP substrate translocator, encoded by ST2767717524.
- Two linked disacharide pentapeptide murein units (uncrosslinked, middle of chain) + Undecaprenyl-diphospho-N-acetylmuramoyl-(N-acetylglucosamine)-L-ala-D-glu-meso-2,6-diaminopimeloyl-D-ala-D-ala -> H+ + Three linked disacharide pentapeptide murein units (uncrosslinked, middle of chain) + Undecaprenyl diphosphate in the extracellular space. Murein polymerizing transglycosylase 2 (three linked units), encoded by ST2767717073.
- Three linked disacharide pentapeptide murein units (uncrosslinked, middle of chain) -> 2 D-Alanine + Three disacharide linked murein units (pentapeptide crosslinked tetrapeptide (A2pm->D-ala) tetrapeptide corsslinked tetrapeptide (A2pm->D-ala)) (middle of chain) in the extracellular space. Murein crosslinking transpeptidase 1A:(A2pm->D-ala) (periplasm), encoded by ST2767717073.
- H2O + Three disacharide linked murein units (pentapeptide crosslinked tetrapeptide (A2pm->D-ala) tetrapeptide corsslinked tetrapeptide (A2pm->D-ala)) (middle of chain) -> D-Alanine + Three disacharide linked murein units (tetrapeptide crosslinked tetrapeptide (A2pm->D-ala) & tetrapeptide corsslinked tetrapeptide (A2pm->D-ala)) (middle of chain) in the extracellular space. Murein D,D-carboxypeptidase (murein5px4px4p) (periplasm) (EC 3.4.16.4), encoded by ST2767717440.
- 2 Undecaprenyl-diphospho-N-acetylmuramoyl-(N-acetylglucosamine)-L-ala-D-glu-meso-2,6-diaminopimeloyl-D-ala-D-ala -> 2 H+ + Two linked disacharide pentapeptide murein units (uncrosslinked, middle of chain) + 2 Undecaprenyl diphosphate in the extracellular space. Murein polymerizing transglycosylase, encoded by ST2767717073.
- Two linked disacharide pentapeptide murein units (uncrosslinked, middle of chain) -> D-Alanine + Two disacharide linked murein units, pentapeptide crosslinked tetrapeptide (A2pm->D-ala) (middle of chain) in the extracellular space. Murein crosslinking transpeptidase 1A:(A2pm->D-ala) (periplasm), encoded by ST2767717073.
- H2O + Two disacharide linked murein units, pentapeptide crosslinked tetrapeptide (A2pm->D-ala) (middle of chain) -> D-Alanine + Two disacharide linked murein units, tetrapeptide corsslinked tetrapeptide (A2pm->D-ala) (middle of chain) in the extracellular space. Murein D,D-carboxypeptidase (murein5px4p) (periplasm) (EC 3.4.16.4), encoded by ST2767717440.
- Two linked disacharide pentapeptide murein units (uncrosslinked, middle of chain) -> D-Alanyl-D-alanine + Two disacharide linked murein units, pentapeptide corsslinked tripeptide (A2pm->A2pm) (middle of chain) in the extracellular space. Murein crosslinking transpeptidase 1B:(A2pm->A2pm) (periplasm), encoded by ST2767717073.
- H2O + Two linked disacharide pentapeptide murein units (uncrosslinked, middle of chain) -> D-Alanine + Two linked disacharide pentapeptide and tetrapeptide murein units (uncrosslinked, middle of chain) in the extracellular space. Murein D,D-carboxypeptidase (murein5p5p) (periplasm) (EC 3.4.16.4), encoded by ST2767717440.
- H2O + Two linked disacharide pentapeptide and tetrapeptide murein units (uncrosslinked, middle of chain) -> D-Alanine + Two linked disacharide tetrapeptide murein units (uncrosslinked, middle of chain) in the extracellular space. Murein D,D-carboxypeptidase (murein5p4p) (periplasm) (EC 3.4.16.4), encoded by ST2767717440.
- Ethanolamine -> Acetaldehyde + Ammonium in the cytosol. Ethanolamine ammonia-lyase (EC 4.3.1.7), encoded by G_ST2767717140 or (G_ST2767717139 and ST2767717140).
- ATP [cytosol] + Coenzyme A [cytosol] + Decanoate (n-C10:0) [periplasm] + H+ [periplasm] -> AMP [cytosol] + Decanoyl-CoA (n-C10:0CoA) [cytosol] + H+ [cytosol] + Diphosphate [cytosol]. Fatty-acid-CoA ligase (decanoate transport via vectoral Co-A coupling), encoded by G_ST2767714605 or ST2767714883 or ST2767717662 or ST2767718016 or ST2767720122 or ST2767720321 or ST2767720353 or ST2767721739 or ST2767721773.
- Decanoyl-CoA (n-C10:0CoA) + H2O -> Coenzyme A + Decanoate (n-C10:0) + H+ in the cytosol. Fatty-acid-CoA thioesterase (decanoate) (EC 3.1.2.2), encoded by ST2767718744.
- ATP [cytosol] + Coenzyme A [cytosol] + Dodecanoate (n-C12:0) [periplasm] + H+ [periplasm] -> AMP [cytosol] + Dodecanoyl-CoA (n-C12:0CoA) [cytosol] + H+ [cytosol] + Diphosphate [cytosol]. Fatty-acid-CoA ligase (dodecanoate transport via vectoral Co-A coupling), encoded by G_ST2767714605 or ST2767714883 or ST2767717662 or ST2767718016 or ST2767720122 or ST2767720321 or ST2767720353 or ST2767721739 or ST2767721773.
- Dodecanoyl-CoA (n-C12:0CoA) + H2O -> Coenzyme A + Dodecanoate (n-C12:0) + H+ in the cytosol. Fatty-acid-CoA thioesterase (dodecanoate) (EC 3.1.2.2), encoded by ST2767718744.
- ATP [cytosol] + Coenzyme A [cytosol] + H+ [periplasm] + Tetradecanoate (n-C14:0) [periplasm] -> AMP [cytosol] + H+ [cytosol] + Diphosphate [cytosol] + Tetradecanoyl-CoA (n-C14:0CoA) [cytosol]. Fatty-acid-CoA ligase (tetradecanoate transport via vectoral Co-A coupling), encoded by G_ST2767714605 or ST2767714883 or ST2767717662 or ST2767718016 or ST2767720122 or ST2767720321 or ST2767720353 or ST2767721739 or ST2767721773.
- H2O + Tetradecanoyl-CoA (n-C14:0CoA) -> Coenzyme A + H+ + Tetradecanoate (n-C14:0) in the cytosol. Fatty-acid-CoA thioesterase (tetradecanoate) (EC 3.1.2.2), encoded by G_ST2767718427 or ST2767718744.
- ATP [cytosol] + Coenzyme A [cytosol] + H+ [periplasm] + Tetradecenoate (n-C14:1) [periplasm] -> AMP [cytosol] + H+ [cytosol] + Diphosphate [cytosol] + Tetradecenoyl-CoA (n-C14:1CoA) [cytosol]. Fatty-acid-CoA ligase (tetradecenoate transport via vectoral Co-A coupling), encoded by G_ST2767714605 or ST2767714883 or ST2767717662 or ST2767720122 or ST2767720321 or ST2767720353 or ST2767721739 or ST2767721773.
- H2O + Tetradecenoyl-CoA (n-C14:1CoA) -> Coenzyme A + H+ + Tetradecenoate (n-C14:1) in the cytosol. Fatty-acid-CoA thioesterase (tetradecenoate), encoded by ST2767718744.
- ATP [cytosol] + Coenzyme A [cytosol] + H+ [periplasm] + Hexadecanoate (n-C16:0) [periplasm] -> AMP [cytosol] + H+ [cytosol] + Palmitoyl-CoA (n-C16:0CoA) [cytosol] + Diphosphate [cytosol]. Fatty-acid-CoA ligase (hexadecanoate transport via vectoral Co-A coupling), encoded by G_ST2767714605 or ST2767714883 or ST2767717662 or ST2767718016 or ST2767720122 or ST2767720321 or ST2767720353 or ST2767721739 or ST2767721773.
- H2O + Palmitoyl-CoA (n-C16:0CoA) -> Coenzyme A + H+ + Hexadecanoate (n-C16:0) in the cytosol. Fatty-acid-CoA thioesterase (hexadecanoate) (EC 3.1.2.22), encoded by G_ST2767718427 or ST2767718744.
- ATP [cytosol] + Coenzyme A [cytosol] + H+ [periplasm] + Hexadecenoate (n-C16:1) [periplasm] -> AMP [cytosol] + H+ [cytosol] + Hexadecenoyl-CoA (n-C16:1CoA) [cytosol] + Diphosphate [cytosol]. Fatty-acid-CoA ligase (hexadecenoate transport via vectoral Co-A coupling), encoded by G_ST2767714605 or ST2767714883 or ST2767717662 or ST2767720122 or ST2767720321 or ST2767720353 or ST2767721739 or ST2767721773.
- H2O + Hexadecenoyl-CoA (n-C16:1CoA) -> Coenzyme A + H+ + Hexadecenoate (n-C16:1) in the cytosol. Fatty-acid-CoA thioesterase (hexadecenoate), encoded by G_ST2767718427 or ST2767718744.
- ATP [cytosol] + Coenzyme A [cytosol] + H+ [periplasm] + Octadecanoate (n-C18:0) [periplasm] -> AMP [cytosol] + H+ [cytosol] + Diphosphate [cytosol] + Stearoyl-CoA (n-C18:0CoA) [cytosol]. Fatty-acid-CoA ligase (octadecanoate transport via vectoral Co-A coupling), encoded by G_ST2767714605 or ST2767714883 or ST2767717662 or ST2767720122 or ST2767720321 or ST2767720353 or ST2767721739 or ST2767721773.
- H2O + Stearoyl-CoA (n-C18:0CoA) -> Coenzyme A + H+ + Octadecanoate (n-C18:0) in the cytosol. Fatty-acid-CoA thioesterase (octadecanoate) (EC 3.1.2.2), encoded by ST2767718744.
- ATP [cytosol] + Coenzyme A [cytosol] + H+ [periplasm] + Octadecenoate (n-C18:1) [periplasm] -> AMP [cytosol] + H+ [cytosol] + Octadecenoyl-CoA (n-C18:1CoA) [cytosol] + Diphosphate [cytosol]. Fatty-acid-CoA ligase (octadecenoate transport via vectoral Co-A coupling), encoded by G_ST2767714605 or ST2767714883 or ST2767717662 or ST2767720122 or ST2767720321 or ST2767720353 or ST2767721739 or ST2767721773.
- H2O + Octadecenoyl-CoA (n-C18:1CoA) -> Coenzyme A + H+ + Octadecenoate (n-C18:1) in the cytosol. Fatty-acid-CoA thioesterase (octadecenoate), encoded by ST2767718744.
- ATP [cytosol] + Coenzyme A [cytosol] + H+ [periplasm] + Hexanoate (n-C6:0) [periplasm] -> AMP [cytosol] + H+ [cytosol] + Hexanoyl-CoA (n-C6:0CoA) [cytosol] + Diphosphate [cytosol]. Fatty-acid-CoA ligase (hexanoate transport via vectoral Co-A coupling), encoded by G_ST2767714605 or ST2767714883 or ST2767717662 or ST2767718016 or ST2767720122 or ST2767720321 or ST2767720353 or ST2767721739 or ST2767721773.
- H2O + Hexanoyl-CoA (n-C6:0CoA) -> Coenzyme A + H+ + Hexanoate (n-C6:0) in the cytosol. Fatty-acid-CoA thioesterase (hexanoate), encoded by ST2767718744.
- ATP [cytosol] + Coenzyme A [cytosol] + H+ [periplasm] + Octanoate (n-C8:0) [periplasm] -> AMP [cytosol] + H+ [cytosol] + Octanoyl-CoA (n-C8:0CoA) [cytosol] + Diphosphate [cytosol]. Fatty-acid-CoA ligase (octanoate transport via vectoral Co-A coupling), encoded by G_ST2767714605 or ST2767714883 or ST2767717662 or ST2767718016 or ST2767720122 or ST2767720321 or ST2767720353 or ST2767721739 or ST2767721773.
- H2O + Octanoyl-CoA (n-C8:0CoA) -> Coenzyme A + H+ + Octanoate (n-C8:0) in the cytosol. Fatty-acid-CoA thioesterase (octanoate), encoded by ST2767718744.
- Acetyl-CoA + D-Glucosamine 1-phosphate -> N-Acetyl-D-glucosamine 1-phosphate + Coenzyme A + H+ in the cytosol. Glucosamine-1-phosphate N-acetyltransferase (EC 2.3.1.157), encoded by G_ST2767714193 or ST2767718317.
- N-Acetyl-D-glucosamine 1-phosphate + H+ + UTP -> Diphosphate + UDP-N-acetyl-D-glucosamine in the cytosol. UDP-N-acetylglucosamine diphosphorylase (EC 2.7.7.23), encoded by G_ST2767714193 or ST2767718317.
- UDP-N-acetyl-D-glucosamine <-> UDP-N-acetyl-D-mannosamine in the cytosol. UDP-N-acetylglucosamine 2-epimerase (EC 5.1.3.14), no gene assigned.
- Phosphoenolpyruvate + UDP-N-acetyl-D-glucosamine -> Phosphate + UDP-N-acetyl-3-O-(1-carboxyvinyl)-D-glucosamine in the cytosol. UDP-N-acetylglucosamine 1-carboxyvinyltransferase (EC 2.5.1.7), encoded by G_ST2767715349 or ST2767718542.
- H+ + Nicotinamide adenine dinucleotide phosphate - reduced + UDP-N-acetyl-3-O-(1-carboxyvinyl)-D-glucosamine -> Nicotinamide adenine dinucleotide phosphate + UDP-N-acetylmuramate in the cytosol. UDP-N-acetylenolpyruvoylglucosamine reductase (EC 1.3.1.98), encoded by ST2767716734.
- L-Alanine + ATP + UDP-N-acetylmuramate -> ADP + H+ + Phosphate + UDP-N-acetylmuramoyl-L-alanine in the cytosol. UDP-N-acetylmuramoyl-L-alanine synthetase (EC 6.3.2.8), encoded by ST2767715281.
- ATP + D-Glutamate + UDP-N-acetylmuramoyl-L-alanine -> ADP + H+ + Phosphate + UDP-N-acetylmuramoyl-L-alanyl-D-glutamate in the cytosol. UDP-N-acetylmuramoyl-L-alanyl-D-glutamate synthetase (EC 6.3.2.9), encoded by ST2767719616.
- Meso-2,6-Diaminoheptanedioate + ATP + UDP-N-acetylmuramoyl-L-alanyl-D-glutamate -> ADP + H+ + Phosphate + UDP-N-acetylmuramoyl-L-alanyl-D-gamma-glutamyl-meso-2,6-diaminopimelate in the cytosol. UDP-N-acetylmuramoyl-L-alanyl-D-glutamyl-meso-2,6-diaminopimelate synthetase (EC 6.3.2.13), encoded by G_ST2767713168 or ST2767719613 or ST2767720807.
- CTP + D-Glucose 1-phosphate + H+ <-> Diphosphate + CDP-glucose in the cytosol. Alpha-D-glucose cytidylyltransferase (EC 2.7.7.33), encoded by ST2767721626.
- CDP-glucose -> H2O + CDP-4-dehydro-6-deoxy-D-glucose in the cytosol. CDP glucose 4 6 dehydratase (EC 4.2.1.45), no gene assigned.
- H+ + Nicotinamide adenine dinucleotide - reduced + CDP-4-dehydro-6-deoxy-D-glucose -> H2O + Nicotinamide adenine dinucleotide + CDP-4-dehydro-3-6-dideoxy-D-glucose in the cytosol. CDP 4 dehydro 6 deoxyglucose reductase, no gene assigned.
- H+ + Nicotinamide adenine dinucleotide - reduced + CDP-4-dehydro-3-6-dideoxy-D-glucose -> Nicotinamide adenine dinucleotide + CDP-abequose in the cytosol. CDP abequose synthase, no gene assigned.
- CDP-abequose + Undecaprenyl diphosphate galactose-rhamnose-mannose -> CDP + H+ + Undecaprenyl diphosphate galactose-rhamnose-mannose-abequose in the cytosol. Abequosyl transferase, no gene assigned.
- Acetyl-CoA + Undecaprenyl diphosphate galactose-rhamnose-mannose-abequose -> Coenzyme A + Undecaprenyl diphosphate galactose-rhamnose-mannose-abequose-acetyl in the cytosol. O-antigen Acetyl-Transferase, no gene assigned.
- DTTP + D-Glucose 1-phosphate + H+ -> DTDPglucose + Diphosphate in the cytosol. Glucose-1-phosphate thymidylyltransferase (EC 2.7.7.24), encoded by ST2767721626.
- DTDPglucose -> DTDP-4-dehydro-6-deoxy-D-glucose + H2O in the cytosol. DTDPglucose 4,6-dehydratase (EC 4.2.1.46), encoded by G_ST2767713898 or ST2767719862 or ST2767722682.
- DTDP-4-dehydro-6-deoxy-D-glucose -> DTDP-4-dehydro-6-deoxy-L-mannose in the cytosol. DTDP-4-dehydrorhamnose 3,5-epimerase (EC 5.1.3.13), encoded by G_ST2767721633 or ST2767722677.
- DTDP-4-dehydro-6-deoxy-L-mannose + H+ + Nicotinamide adenine dinucleotide phosphate - reduced -> DTDP-L-rhamnose + Nicotinamide adenine dinucleotide phosphate in the cytosol. DTDP-4-dehydrorhamnose reductase (EC 1.1.1.133), no gene assigned.
- DTDP-L-rhamnose + Undecaprenyl diphosphate galactose -> DTDP + H+ + Undecaprenyl diphosphate galactose-rhamnose in the cytosol. Rhamnosyl transferase, no gene assigned.
- GDP-D-mannose + Undecaprenyl diphosphate galactose-rhamnose -> GDP + H+ + Undecaprenyl diphosphate galactose-rhamnose-mannose in the cytosol. Mannosyl transferase, no gene assigned.
- D-Glucose 1-phosphate + H+ + UTP -> Diphosphate + UDPglucose in the cytosol. UTP-glucose-1-phosphate uridylyltransferase (irreversible) (EC 2.7.7.9), encoded by G_ST2767718257 or ST2767722684.
- H2O + 2 Nicotinamide adenine dinucleotide + UDPglucose -> 3 H+ + 2 Nicotinamide adenine dinucleotide - reduced + UDP-D-glucuronate in the cytosol. UDPglucose 6-dehydrogenase (EC 1.1.1.22), encoded by G_ST2767716599 or ST2767718423 or ST2767721615.
- D-Fructose 6-phosphate + L-Glutamine -> D-Glucosamine 6-phosphate + L-Glutamate in the cytosol. Glutamine-fructose-6-phosphate transaminase (EC 2.6.1.16), encoded by G_ST2767716090 or ST2767716645 or ST2767718715.
- D-Glucosamine 1-phosphate <-> D-Glucosamine 6-phosphate in the cytosol. Phosphoglucosamine mutase (EC 5.4.2.10), encoded by ST2767713015.
- D-Glutamate <-> L-Glutamate in the cytosol. Glutamate racemase (EC 5.1.1.3), encoded by ST2767713298.
- H2O + Two linked disacharide pentapeptide and tripeptide murein units (uncrosslinked, middle of chain) -> D-Alanine + Two linked disacharide tetrapeptide and tripeptide murein units (uncrosslinked, middle of chain) in the extracellular space. Murein D,D-carboxypeptidase (murein5p3p) (periplasm) (EC 3.4.16.4), encoded by ST2767717440.
- H2O + 1D-myo-Inositol 1-phosphate -> Myo-Inositol + Phosphate in the cytosol. Myo-inositol 1-phosphatase (EC 3.1.3.25), encoded by G_ST2767714740 or ST2767715406 or ST2767722479.
- H2O + Undecaprenyl diphosphate -> H+ + Phosphate + Undecaprenyl phosphate in the cytosol. Undecaprenyl-diphosphatase, encoded by G_ST2767714717 or ST2767717799 or ST2767720673.
- 2 H+ + Undecaprenyl phosphate + UDPgalactose -> UMP + Undecaprenyl diphosphate galactose in the cytosol. Undecaprenol-phosphate galactosephosphotransferase, no gene assigned.
- GDP-D-mannose + H2O -> GDP + H+ + D-Mannose in the cytosol. GDP-mannose mannosyl hydrolase, encoded by ST2767717584.
- GDP-D-mannose + H2O -> GMP + 2 H+ + D-Mannose 1-phosphate in the cytosol. GDP-mannose phyrophosphatase (EC 3.6.1.21), encoded by ST2767721656.
- GDP + H+ + D-Mannose 1-phosphate -> GDP-D-mannose + Phosphate in the cytosol. Mannose-1-phosphate guanylyltransferase (GDP) (EC 2.7.7.22), encoded by G_ST2767718436 or ST2767721835.

Subsystem: Cell Envelope Biosynthesis